Pathway: C5-Branched dibasic acid metabolism - Micromonospora sp. FIMYZ51
KEGG pathway micf00660
Organism: Micromonospora sp. FIMYZ51 (Prokaryotes > Bacteria > Actinomycetota > Micromonospora)
Derived from the reference map by orthology, which does not show that the pathway is active here.
Only part of this genome's gene assignments is listed here.
Class: Metabolism > Carbohydrate metabolism

## Reactions
  (R)-2-Methylmalate <=> 2-Methylmaleate. (R)-2-Methylmalate <=> 2-Methylmaleate + H2O (R03896, EC 4.2.1.35). Catalysed by 3-isopropylmalate/(R)-2-methylmalate dehydratase large subunit: leuC (QQG74_07110); 3-isopropylmalate/(R)-2-methylmalate dehydratase small subunit: leuD (QQG74_07115).
  2-Methylmaleate <=> D-erythro-3-Methylmalate. 2-Methylmaleate + H2O <=> D-erythro-3-Methylmalate (R03898, EC 4.2.1.35). Catalysed by 3-isopropylmalate/(R)-2-methylmalate dehydratase large subunit: leuC; 3-isopropylmalate/(R)-2-methylmalate dehydratase small subunit: leuD.
  Pyruvate => (S)-2-Acetolactate. (S)-2-Acetolactate + CO2 <=> 2 Pyruvate (R00226, EC 2.2.1.6). Catalysed by acetolactate synthase I/II/III large subunit: QQG74_06980; acetolactate synthase I/III small subunit: ilvN (QQG74_06985).
  L-threo-3-Methylaspartate <=> L-Glutamate (R00262, EC 5.4.99.1). Catalysed by methylaspartate mutase epsilon subunit: QQG74_14005.
  Itaconate <=> Itaconyl-CoA. ATP + Itaconate + CoA <=> ADP + Orthophosphate + Itaconyl-CoA (R02404, EC 6.2.1.5). Catalysed by succinyl-CoA synthetase alpha subunit: sucD (QQG74_27425); succinyl-CoA synthetase beta subunit: sucC (QQG74_27430).
